# Two-component system - Staphylococcus aureus subsp. aureus LGA251 (MRSA)
KEGG pathway suf02020
Organism: Staphylococcus aureus subsp. aureus LGA251 (MRSA) (Prokaryotes > Bacteria > Bacilli > Staphylococcus)
The steps and any description are KEGG's general ones. This genome's genes are matched to them by orthology.
Class: Environmental Information Processing > Signal transduction

[Interactions and regulation (reference wiring, genes placed by orthology)]
  Orthophosphate is linked to phoR (relation type not given).
  phoR activates phoP by phosphorylation.
  phoP induces expression of phoB.
  Potassium cation activates kdpD.
  kdpD activates kdpE by phosphorylation.
  kdpE induces expression of kdpA, kdpB and kdpC.
  vraS activates vraR by phosphorylation.
  Oxygen is linked to srrB (relation type not given).
  srrB activates srrA by phosphorylation.
  srrA induces expression of ctaA.
  walK activates yycF by phosphorylation.
  Oxygen is linked to nreB (relation type not given).
  nreB activates nreC by phosphorylation.
  nreC induces expression of narT, nreA, nreB, nreC, narG, narH, narJ and narI.
  Bacitracin is linked to the complex of SARLGA251_23940 [braE] + SARLGA251_23950 [braD] (relation type not given).
  saeS activates saeR by phosphorylation.
  Colistin sulfate/Polymyxin B is linked to the complex of vraF + vraG (relation type not given).
  arlS activates arlR by phosphorylation.
  lytS activates lytR by phosphorylation.
  lytR induces expression of lrgA and lrgB.
  agrD is linked to agrC via AIP-1/AIP-2/AIP-3.
  agrC activates agrA by phosphorylation.
  D-Glucose 6-phosphate is linked to the complex of SARLGA251_01880 [hptA] + SARLGA251_01870 [hptS] (relation type not given).
  SARLGA251_01870 [hptS] activates SARLGA251_01860 [hptR] by phosphorylation.
  SARLGA251_01860 [hptR] induces expression of uhpT.
  SARLGA251_23940 [braE] activates SARLGA251_23960 [braS].
  SARLGA251_23960 [braS] activates SARLGA251_23970 [braR] by phosphorylation.
  SARLGA251_23970 [braR] induces expression of SARLGA251_23950 [braD], SARLGA251_23940 [braE], vraD and vraE.
  vraG activates graS.
  graS activates graR by phosphorylation.
  graR induces expression of mprF, vraF, vraG, dltA, dltB, dltC and dltD.

[Genes]
  phoR (SARLGA251_15840): alkaline phosphatase synthesis sensor protein PhoR [K07636; EC 2.7.13.3]
  phoP (SARLGA251_15850): alkaline phosphatase synthesis transcriptional regulatory protein PhoP [K07658]
  phoB (SARLGA251_23990): alkaline phosphatase III precursor [K01077; EC 3.1.3.1]
  SARLGA251_13060: phosphate-binding lipoprotein [K02040]
  htrA1 (SARLGA251_16180): putative protease [K04771; EC 3.4.21.107]
  kdpD (SARLGA251_18810): sensor kinase protein [K07646; EC 2.7.13.3]
  kdpE (SARLGA251_18820): response regulator protein [K07667]
  kdpA (SARLGA251_18800): putative potassium-transporting ATPase a chain [K01546]
  kdpB (SARLGA251_18790): putative potassium-transporting ATPase B chain [K01547; EC 7.2.2.6]
  kdpC (SARLGA251_18780): putative potassium-transporting ATPase C chain [K01548]
  srrB (SARLGA251_13990): sensor kinase SrrB [K07651; EC 2.7.13.3]
  srrA (SARLGA251_14000): transcriptional regulatory protein SrrA [K07775]
  ctaA (SARLGA251_10280): putative heme A synthase [K02259; EC 1.17.99.9]
  walK (SARLGA251_00190): transcriptional regulatory protein WalK [K07652; EC 2.7.13.3]
  yycF (SARLGA251_00180): transcriptional regulatory protein WalR [K07668]
  dnaA (SARLGA251_00010): chromosomal replication initiator protein DnaA [K02313]
  saeS (SARLGA251_06380): histidine kinase protein SaeS [K10681; EC 2.7.13.3]
  saeR (SARLGA251_06390): response regulator SaeR [K10682]
  vraD (SARLGA251_24670): ABC transporter ATP-binding protein [K11631]
  vraE (SARLGA251_24680): ABC transporter permease protein [K11632]
  SARLGA251_23940: putative membrane protein [K19084]
  SARLGA251_23950: ABC transporter ATP-binding protein [K19083]
  SARLGA251_23960: sensor kinase protein [K19081; EC 2.7.13.3]
  SARLGA251_23970: response regulator protein [K19082]
  vraG (SARLGA251_05950): putative ABC transporter permease [K19080]
  vraF (SARLGA251_05940): putative ABC transporter protein [K19079]
  graS (SARLGA251_05930): sensor histidine kinase GraS [K19077; EC 2.7.13.3]
  graR (SARLGA251_05920): response regulator protein GraR [K19078]
  dltA (SARLGA251_08500): D-alanine-D-alanyl carrier protein ligase [K03367; EC 6.1.1.13]
  dltB (SARLGA251_08510): putative activated D-alanine transport protein [K03739]
  dltC (SARLGA251_08520): D-alanyl carrier protein [K14188; EC 6.1.1.13]
  dltD (SARLGA251_08530): putative lipoteichoic acid biosynthesis protein [K03740]
  mprF (SARLGA251_12690): putative membrane protein [K14205; EC 2.3.2.3]
  arlS (SARLGA251_13310): signal transduction histidine-protein kinase ArlS [K18940; EC 2.7.13.3]
  arlR (SARLGA251_13320): response regulator ArlR [K18941]
  SARLGA251_17060: lantibiotic precursor [K20482]
  SARLGA251_17070: lantibiotic precursor [K20482]
  SARLGA251_17050: lantibiotic biosynthesis protein [K20483; EC 3.13.2.4]
  SARLGA251_17040: lantibiotic biosynthesis protein [K20484; EC 3.13.2.4]
  SARLGA251_17020: lantibiotic leader peptide-processing serine protease [K20486; EC 3.4.21.-]
  SARLGA251_17010: lantibiotic immunity protein [K20490]
  SARLGA251_17000: lantibiotic immunity protein [K20491]
  SARLGA251_16990: lantibiotic immunity protein [K20494]
  SARLGA251_08710: conserved hypothetical protein [K06347]
  SARLGA251_15930: NAD-dependent malic enzyme [K00027; EC 1.1.1.38]
  lytS (SARLGA251_02240): autolysin sensor kinase protein [K07704; EC 2.7.13.3]
  lytR (SARLGA251_02250): autolysin response regulator protein [K07705]
  lrgA (SARLGA251_02260): holin-like protein [K05338]
  lrgB (SARLGA251_02270): holin-like protein [K05339]
  agrB (SARLGA251_18380): putative autoinducer processing protein [K07813]
  agrD (SARLGA251_18390): autoinducer peptide precursor [K07800]
  agrC (SARLGA251_18400): autoinducer sensor AgrC [K07706; EC 2.7.13.3]
  agrA (SARLGA251_18410): accessory gene regulator protein A [K07707]
  narG (SARLGA251_21790): nitrate reductase alpha chain [K00370; EC 1.7.5.1, 1.7.99.-]
  narH (SARLGA251_21780): nitrate reductase beta chain [K00371; EC 1.7.5.1, 1.7.99.-]
  narI (SARLGA251_21760): putative nitrate reductase gamma chain [K00374; EC 1.7.5.1, 1.7.99.-]
  narJ (SARLGA251_21770): respiratory nitrate reductase delta chain [K00373]
  uhpT (SARLGA251_01850): putative sugar phosphate transport protein [K07784]
  vraS (SARLGA251_17670): histidine kinase sensor VraS [K07681; EC 2.7.13.3]
  vraR (SARLGA251_17660): response regulator VraR [K07694]
  nreB (SARLGA251_21740): roxygen sensor histidine kinase NreB [K07683; EC 2.7.13.3]
  nreC (SARLGA251_21730): oxygen regulatory protein NreC [K07696]
  nreA (SARLGA251_21750): hypothetical protein [K10851]
  narT (SARLGA251_21720): nitrite transport protein [K10850]
  glnA (SARLGA251_12190): glutamine synthetase [K01915; EC 6.3.1.2]
  thl (SARLGA251_03160): acetyl-CoA acetyltransferase [K00626; EC 2.3.1.9]
  SARLGA251_05110: putative ketoacyl-CoA thiolase [K00626; EC 2.3.1.9]
  SARLGA251_01880: putative lipoprotein [K25211]
  SARLGA251_01870: putative sensor kinase protein [K25212; EC 2.7.13.3]
  SARLGA251_01860: putative response regulator [K25213]
  SARLGA251_09990: putative cytochrome ubiquinol oxidase [K00425; EC 7.1.1.7]
  SARLGA251_10000: putative membrane protein [K00426; EC 7.1.1.7]
  SARLGA251_17630: low molecular weight phosphotyrosine protein phosphatase [K25307; EC 3.1.3.48]
  capP (SARLGA251_01380): capsular polysaccharide synthesis enzyme [K01791; EC 5.1.3.14]
  mnaA (SARLGA251_19120): UDP-GlcNAc 2-epimerase [K01791; EC 5.1.3.14]
  capO (SARLGA251_01370): capsular polysaccharide synthesis enzyme [K02472; EC 1.1.1.336]
